Path2Models BMID000000142653: Novobiocin biosynthesis
Organism: Mycobacterium tuberculosis H37Rv
2 reactions and 4 genes.
The model assigns no subsystems; reactions are grouped by the KEGG pathway of their KEGG reaction, so a group may be only a fragment of its pathway. Arrows are two-way because the pipeline did not curate directions.

1. L-tyrosine:2-oxoglutarate aminotransferase (MNXR32524_i), EC 2.6.1.1, 2.6.1.5, 2.6.1.57, 2.6.1.9
   2-oxoglutarate + L-tyrosine zwitterion <-> 3-(4-hydroxyphenyl)pyruvate + L-glutamate  (intracellular)
   Genes: RVBD_1600 or RVBD_2231c or RVBD_3772

2. Prephenate:NAD+ oxidoreductase(decarboxylating) (MNXR4402_i), EC 1.3.1.12, 1.3.1.43, 1.3.1.52
   prephenate + NAD(+) <-> NADH(2-) + CO(2) + 3-(4-hydroxyphenyl)pyruvate  (intracellular)
   Genes: RVBD_3754

Genes: RVBD_1600, RVBD_2231c, RVBD_3772, RVBD_3754